filtered-Reactions.tbl (DriesClose/Validation-PaRMMoSaHN): TCA cycle III (animals)
Organism: an organism or community that the file does not name
8 reactions and 3 genes.

1. citrate hydroxymutase (rxn00973_c0), EC 4.2.1.3, 4.2.1.4
   Citrate <-> Isocitrate  (cytosol)
   Genes: MAHDIM_03775

2. Isocitrate:NAD+ oxidoreductase (decarboxylating) (rxn00505_c0), EC 1.1.1.87, 1.1.1.286
   NAD + Isocitrate -> CO2 + NADH + 2-Oxoglutarate  (cytosol)
   Genes: MAHDIM_03780 or MAHDIM_06870

3. isocitrate hydro-lyase (cis-aconitate-forming) (rxn01388_c0), EC 4.2.1.3, 4.2.1.4
   Isocitrate <-> H2O + cis-Aconitate  (cytosol)
   Genes: MAHDIM_03775

4. citrate hydro-lyase (cis-aconitate-forming) (rxn00974_c0), EC 4.2.1.3, 4.2.1.4
   Citrate <-> H2O + cis-Aconitate  (cytosol)
   Genes: MAHDIM_03775

5. isocitrate hydro-lyase (cis-aconitate-forming) (rxn15280_c0), EC 4.2.1.3, 4.2.1.4
   D-threo-Isocitric acid <-> H2O + cis-Aconitate  (cytosol)
   Genes: MAHDIM_03775

6. isocitrate hydro-lyase (cis-aconitate-forming) (rxn15281_c0), EC 4.2.1.3, 4.2.1.4
   D-erythro-Isocitric acid <-> H2O + cis-Aconitate  (cytosol)
   Genes: MAHDIM_03775

7. citrate hydroxymutase (rxn15171_c0), EC 4.2.1.3, 4.2.1.4
   Citrate <-> D-threo-Isocitric acid  (cytosol)
   Genes: MAHDIM_03775

8. citrate hydroxymutase (rxn15172_c0), EC 4.2.1.3, 4.2.1.4
   Citrate <-> D-erythro-Isocitric acid  (cytosol)
   Genes: MAHDIM_03775